One subsystem of iEC1364_W_unique_saku2 (ivanmm25/FLYCOP_tools), a genome-scale metabolic model of an organism or community that the file does not name: 10 reactions and 9 genes.
The model file names no subsystems; reactions are grouped by the subsystem or pathway that their identifiers have in BiGG, VMH, KEGG or MetaCyc, so a group may be only a fragment of its pathway.

1. Phosphoribosylpyrophosphate synthetase, EC 2.7.6.1
   ATP + Alpha-D-Ribose 5-phosphate ⇌ H+ + AMP + 5-Phospho-alpha-D-ribose 1-diphosphate  (cytosol)
   Genes: ECW_m1293

2. ATP phosphoribosyltransferase, EC 2.4.2.17
   ATP + 5-Phospho-alpha-D-ribose 1-diphosphate → Diphosphate + 1-(5-Phosphoribosyl)-ATP  (cytosol)
   Genes: ECW_m2179

3. Phosphoribosyl-ATP pyrophosphatase, EC 3.6.1.31
   H2O + 1-(5-Phosphoribosyl)-ATP → H+ + Diphosphate + 1-(5-Phosphoribosyl)-AMP  (cytosol)
   Genes: ECW_m2186

4. Phosphoribosyl-AMP cyclohydrolase, EC 3.5.4.19
   H2O + 1-(5-Phosphoribosyl)-AMP → 1-(5-Phosphoribosyl)-5-[(5-phosphoribosylamino)methylideneamino]imidazole-4-carboxamide  (cytosol)
   Genes: ECW_m2186

5. 1-(5-phosphoribosyl)-5-[(5-phosphoribosylamino)methylideneamino)imidazole-4-carboxamide isomerase, EC 5.3.1.16
   1-(5-Phosphoribosyl)-5-[(5-phosphoribosylamino)methylideneamino]imidazole-4-carboxamide ⇌ 5-[(5-phospho-1-deoxyribulos-1-ylamino)methylideneamino]-1-(5-phosphoribosyl)imidazole-4-carboxamide  (cytosol)
   Genes: ECW_m2184

6. Imidazole-glycerol-3-phosphate synthase, EC 2.4.2.-, 4.1.3.-, 4.3.2.
   L-Glutamine + 5-[(5-phospho-1-deoxyribulos-1-ylamino)methylideneamino]-1-(5-phosphoribosyl)imidazole-4-carboxamide → L-Glutamate + H+ + 5-Amino-1-(5-Phospho-D-ribosyl)imidazole-4-carboxamide + D-erythro-1-(Imidazol-4-yl)glycerol 3-phosphate  (cytosol)
   Genes: ECW_m2183 and ECW_m2185

7. Imidazoleglycerol-phosphate dehydratase, EC 4.2.1.19
   D-erythro-1-(Imidazol-4-yl)glycerol 3-phosphate → H2O + 3-(Imidazol-4-yl)-2-oxopropyl phosphate  (cytosol)
   Genes: ECW_m2182

8. Histidinol-phosphate transaminase, EC 2.6.1.9
   L-Glutamate + 3-(Imidazol-4-yl)-2-oxopropyl phosphate → 2-Oxoglutarate + L-Histidinol phosphate  (cytosol)
   Genes: ECW_m2181

9. Histidinol-phosphatase, EC 3.1.3.15
   H2O + L-Histidinol phosphate → Phosphate + L-Histidinol  (cytosol)
   Genes: ECW_m2182

10. Histidinol dehydrogenase, EC 1.1.1.23
   H2O + 2 Nicotinamide adenine dinucleotide + L-Histidinol → L-Histidine + 2 Nicotinamide adenine dinucleotide - reduced + 3 H+  (cytosol)
   Genes: ECW_m2180

Subsystem: Histidine metabolism